P1_A9 (Mvgnu/glyclact): Transport, Inner Membrane (part 2 of 2)
Organism: an organism or community that the file does not name
237 reactions and 105 genes.
The model file names no subsystems; reactions are grouped by the subsystem or pathway that their identifiers have in BiGG, VMH, KEGG or MetaCyc, so a group may be only a fragment of its pathway.

- Methanol [periplasm] ⇌ Methanol [cytosol]. Methanol reversible transport via diffusion (periplasm), spontaneous (no gene).
- ATP [cytosol] + H2O [cytosol] + D-Methionine [periplasm] → ADP [cytosol] + H+ [cytosol] + D-Methionine [cytosol] + Phosphate [cytosol]. D-methionine transport via ABC system (periplasm), encoded by OCCDPDAO_01991 or OCCDPDAO_04385 or (OCCDPDAO_04385 and OCCDPDAO_05144) or (OCCDPDAO_05143 and OCCDPDAO_05144) or (OCCDPDAO_04385 and OCCDPDAO_05142 and OCCDPDAO_05144).
- Manganese [cytosol] → Manganese [periplasm]. Manganese transport in via permease (no H+), encoded by OCCDPDAO_01845.
- ATP [cytosol] + H2O [cytosol] + Methanesulfonate [periplasm] → ADP [cytosol] + H+ [cytosol] + Methanesulfonate [cytosol] + Phosphate [cytosol]. Methanesulfonate transport via ABC system (periplasm), encoded by OCCDPDAO_01999 or OCCDPDAO_04461 or OCCDPDAO_04486.
- Nitrogen [periplasm] ⇌ Nitrogen [cytosol]. Nitrogen exchange, diffusion (periplasm), no gene assigned.
- H+ [periplasm] + Potassium [periplasm] + Nickel [cytosol] → H+ [cytosol] + Potassium [cytosol] + Nickel [periplasm]. Nickel transport out via antiport (periplasm), encoded by OCCDPDAO_02885 or OCCDPDAO_03321 or (OCCDPDAO_01184 and OCCDPDAO_02885) or (OCCDPDAO_01184 and OCCDPDAO_03321).
- ATP [cytosol] + H2O [cytosol] + Nitrate [periplasm] → ADP [cytosol] + H+ [cytosol] + Nitrate [cytosol] + Phosphate [cytosol]. Nitrate transport via ABC system (periplasm) (EC 3.6.3.26), encoded by OCCDPDAO_04461 or OCCDPDAO_04486.
- 2 H+ [periplasm] + Orotate [periplasm] → 2 H+ [cytosol] + Orotate [cytosol]. Orotate transport via proton symport (2 H) (periplasm), encoded by OCCDPDAO_01961.
- ATP [cytosol] + H2O [cytosol] + 1,2-didodecanoyl-sn-glycerol 3-phosphate [cytosol] → ADP [cytosol] + H+ [cytosol] + 1,2-didodecanoyl-sn-glycerol 3-phosphate [periplasm] + Phosphate [cytosol]. Phosphatidate transport via ABC system (n-C12:0, periplasm), encoded by OCCDPDAO_01997 or OCCDPDAO_02137 or OCCDPDAO_04941.
- ATP [cytosol] + H2O [cytosol] + 1,2-ditetradecanoyl-sn-glycerol 3-phosphate [cytosol] → ADP [cytosol] + H+ [cytosol] + 1,2-ditetradecanoyl-sn-glycerol 3-phosphate [periplasm] + Phosphate [cytosol]. Phosphatidate transport via ABC system (n-C14:0, periplasm), encoded by OCCDPDAO_01997 or OCCDPDAO_02137 or OCCDPDAO_04941.
- ATP [cytosol] + H2O [cytosol] + 1,2-ditetradec-7-enoyl-sn-glycerol 3-phosphate [cytosol] → ADP [cytosol] + H+ [cytosol] + 1,2-ditetradec-7-enoyl-sn-glycerol 3-phosphate [periplasm] + Phosphate [cytosol]. Phosphatidate transport via ABC system (n-C14:1, periplasm), encoded by OCCDPDAO_01997 or OCCDPDAO_02137 or OCCDPDAO_04941.
- ATP [cytosol] + H2O [cytosol] + 1,2-dihexadecanoyl-sn-glycerol 3-phosphate [cytosol] → ADP [cytosol] + H+ [cytosol] + 1,2-dihexadecanoyl-sn-glycerol 3-phosphate [periplasm] + Phosphate [cytosol]. Phosphatidate transport via ABC system (n-C16:0, periplasm), encoded by OCCDPDAO_01997 or OCCDPDAO_02137 or OCCDPDAO_04941.
- ATP [cytosol] + H2O [cytosol] + 1,2-dihexadec-9-enoyl-sn-glycerol 3-phosphate [cytosol] → ADP [cytosol] + H+ [cytosol] + 1,2-dihexadec-9-enoyl-sn-glycerol 3-phosphate [periplasm] + Phosphate [cytosol]. Phosphatidate transport via ABC system (n-C16:1, periplasm), encoded by OCCDPDAO_01997 or OCCDPDAO_02137 or OCCDPDAO_04941.
- ATP [cytosol] + H2O [cytosol] + 1,2-dioctadecanoyl-sn-glycerol 3-phosphate [cytosol] → ADP [cytosol] + H+ [cytosol] + 1,2-dioctadecanoyl-sn-glycerol 3-phosphate [periplasm] + Phosphate [cytosol]. Phosphatidate transport via ABC system (n-C18:0, periplasm), encoded by OCCDPDAO_01997 or OCCDPDAO_02137 or OCCDPDAO_04941.
- ATP [cytosol] + H2O [cytosol] + 1,2-dioctadec-11-enoyl-sn-glycerol 3-phosphate [cytosol] → ADP [cytosol] + H+ [cytosol] + 1,2-dioctadec-11-enoyl-sn-glycerol 3-phosphate [periplasm] + Phosphate [cytosol]. Phosphatidate transport via ABC system (n-C18:1, periplasm), encoded by OCCDPDAO_01997 or OCCDPDAO_02137 or OCCDPDAO_04941.
- ATP [cytosol] + H2O [cytosol] + Phosphatidylethanolamine (didodecanoyl, n-C12:0) [cytosol] → ADP [cytosol] + H+ [cytosol] + Phosphatidylethanolamine (didodecanoyl, n-C12:0) [periplasm] + Phosphate [cytosol]. Phosphatidylethanolamine transport via ABC system (n-C12:0, periplasm), encoded by OCCDPDAO_01997 or OCCDPDAO_02137 or OCCDPDAO_04941.
- ATP [cytosol] + H2O [cytosol] + Phosphatidylethanolamine (ditetradecanoyl, n-C14:0) [cytosol] → ADP [cytosol] + H+ [cytosol] + Phosphatidylethanolamine (ditetradecanoyl, n-C14:0) [periplasm] + Phosphate [cytosol]. Phosphatidylethanolamine transport via ABC system (n-C14:0, periplasm), encoded by OCCDPDAO_01997 or OCCDPDAO_02137 or OCCDPDAO_04941.
- ATP [cytosol] + H2O [cytosol] + Phosphatidylethanolamine (ditetradec-7-enoyl, n-C14:1) [cytosol] → ADP [cytosol] + H+ [cytosol] + Phosphatidylethanolamine (ditetradec-7-enoyl, n-C14:1) [periplasm] + Phosphate [cytosol]. Phosphatidylethanolamine transport via ABC system (n-C14:1, periplasm), encoded by OCCDPDAO_01997 or OCCDPDAO_02137 or OCCDPDAO_04941.
- ATP [cytosol] + H2O [cytosol] + Phosphatidylethanolamine (dihexadecanoyl, n-C16:0) [cytosol] → ADP [cytosol] + H+ [cytosol] + Phosphatidylethanolamine (dihexadecanoyl, n-C16:0) [periplasm] + Phosphate [cytosol]. Phosphatidylethanolamine transport via ABC system (n-C16:0, periplasm), encoded by OCCDPDAO_01997 or OCCDPDAO_02137 or OCCDPDAO_04941.
- ATP [cytosol] + H2O [cytosol] + Phosphatidylethanolamine (dihexadec-9enoyl, n-C16:1) [cytosol] → ADP [cytosol] + H+ [cytosol] + Phosphatidylethanolamine (dihexadec-9enoyl, n-C16:1) [periplasm] + Phosphate [cytosol]. Phosphatidylethanolamine transport via ABC system (n-C16:1, periplasm), encoded by OCCDPDAO_01997 or OCCDPDAO_02137 or OCCDPDAO_04941.
- ATP [cytosol] + H2O [cytosol] + Phosphatidylethanolamine (dioctadecanoyl, n-C18:0) [cytosol] → ADP [cytosol] + H+ [cytosol] + Phosphatidylethanolamine (dioctadecanoyl, n-C18:0) [periplasm] + Phosphate [cytosol]. Phosphatidylethanolamine transport via ABC system (n-C18:0, periplasm), encoded by OCCDPDAO_01997 or OCCDPDAO_02137 or OCCDPDAO_04941.
- ATP [cytosol] + H2O [cytosol] + Phosphatidylethanolamine (dioctadec-11-enoyl, n-C18:1) [cytosol] → ADP [cytosol] + H+ [cytosol] + Phosphatidylethanolamine (dioctadec-11-enoyl, n-C18:1) [periplasm] + Phosphate [cytosol]. Phosphatidylethanolamine transport via ABC system (n-C18:1, periplasm), encoded by OCCDPDAO_01997 or OCCDPDAO_02137 or OCCDPDAO_04941.
- Phosphoenolpyruvate [periplasm] + Phosphate [cytosol] → Phosphoenolpyruvate [cytosol] + Phosphate [periplasm]. Phosphoenolpyruvate phosphate antiporter periplasm, encoded by OCCDPDAO_01922.
- N-Acetyl-D-glucosamine [periplasm] + Phosphoenolpyruvate [cytosol] → N-Acetyl-D-glucosamine 6-phosphate [cytosol] + Pyruvate [cytosol]. N-Acetyl-D-glucosamine transport via PEP:Pyr PTS  (periplasm), encoded by OCCDPDAO_04445 or OCCDPDAO_04914.
- Cellobiose [extracellular space] + Phosphoenolpyruvate [cytosol] → 6-Phospho-beta-D-glucosyl-(1,4)-D-glucose [cytosol] + Pyruvate [cytosol]. Cellobiose transport via PEPPyr PTS, encoded by OCCDPDAO_01967 or OCCDPDAO_02027 or (OCCDPDAO_00818 and OCCDPDAO_00819) or (OCCDPDAO_00818 and OCCDPDAO_00819 and OCCDPDAO_01963) or (OCCDPDAO_00818 and OCCDPDAO_00819 and OCCDPDAO_01962 and OCCDPDAO_01963 and OCCDPDAO_01964).
- D-Glucose [periplasm] + Phosphoenolpyruvate [cytosol] → D-Glucose 6-phosphate [cytosol] + Pyruvate [cytosol]. D-glucose transport via PEP:Pyr PTS (periplasm), encoded by OCCDPDAO_04445.
- ATP [cytosol] + H2O [cytosol] + Phosphatidylglycerol (didodecanoyl, n-C12:0) [cytosol] → ADP [cytosol] + H+ [cytosol] + Phosphatidylglycerol (didodecanoyl, n-C12:0) [periplasm] + Phosphate [cytosol]. Phosphatidylglycerol transport via ABC system (n-C12:0, periplasm), encoded by OCCDPDAO_01997 or OCCDPDAO_02137 or OCCDPDAO_04941.
- ATP [cytosol] + H2O [cytosol] + Phosphatidylglycerol (ditetradecanoyl, n-C14:0) [cytosol] → ADP [cytosol] + H+ [cytosol] + Phosphatidylglycerol (ditetradecanoyl, n-C14:0) [periplasm] + Phosphate [cytosol]. Phosphatidylglycerol transport via ABC system (n-C14:0, periplasm), encoded by OCCDPDAO_01997 or OCCDPDAO_02137 or OCCDPDAO_04941.
- ATP [cytosol] + H2O [cytosol] + Phosphatidylglycerol (ditetradec-7-enoyl, n-C14:1) [cytosol] → ADP [cytosol] + H+ [cytosol] + Phosphatidylglycerol (ditetradec-7-enoyl, n-C14:1) [periplasm] + Phosphate [cytosol]. Phosphatidylglycerol transport via ABC system (n-C14:1, periplasm), encoded by OCCDPDAO_01997 or OCCDPDAO_02137 or OCCDPDAO_04941.
- ATP [cytosol] + H2O [cytosol] + Phosphatidylglycerol (dihexadecanoyl, n-C16:0) [cytosol] → ADP [cytosol] + H+ [cytosol] + Phosphatidylglycerol (dihexadecanoyl, n-C16:0) [periplasm] + Phosphate [cytosol]. Phosphatidylglycerol transport via ABC system (n-C16:0, periplasm), encoded by OCCDPDAO_01997 or OCCDPDAO_02137 or OCCDPDAO_04941.
- ATP [cytosol] + H2O [cytosol] + Phosphatidylglycerol (dihexadec-9-enoyl, n-C16:1) [cytosol] → ADP [cytosol] + H+ [cytosol] + Phosphatidylglycerol (dihexadec-9-enoyl, n-C16:1) [periplasm] + Phosphate [cytosol]. Phosphatidylglycerol transport via ABC system (n-C16:1, periplasm), encoded by OCCDPDAO_01997 or OCCDPDAO_02137 or OCCDPDAO_04941.
- ATP [cytosol] + H2O [cytosol] + Phosphatidylglycerol (dioctadecanoyl, n-C18:0) [cytosol] → ADP [cytosol] + H+ [cytosol] + Phosphatidylglycerol (dioctadecanoyl, n-C18:0) [periplasm] + Phosphate [cytosol]. Phosphatidylglycerol transport via ABC system (n-C18:0, periplasm), encoded by OCCDPDAO_01997 or OCCDPDAO_02137 or OCCDPDAO_04941.
- ATP [cytosol] + H2O [cytosol] + Phosphatidylglycerol (dioctadec-11-enoyl, n-C18:1) [cytosol] → ADP [cytosol] + H+ [cytosol] + Phosphatidylglycerol (dioctadec-11-enoyl, n-C18:1) [periplasm] + Phosphate [cytosol]. Phosphatidylglycerol transport via ABC system (n-C18:1, periplasm), encoded by OCCDPDAO_01997 or OCCDPDAO_02137 or OCCDPDAO_04941.
- ATP [cytosol] + H2O [cytosol] + Phosphatidylglycerophosphate (didodecanoyl, n-C12:0) [cytosol] → ADP [cytosol] + H+ [cytosol] + Phosphatidylglycerophosphate (didodecanoyl, n-C12:0) [periplasm] + Phosphate [cytosol]. Phosphatidylglycerophosphate transport via ABC system (n-C12:0, periplasm), encoded by OCCDPDAO_01997 or OCCDPDAO_02137 or OCCDPDAO_04941.
- ATP [cytosol] + H2O [cytosol] + Phosphatidylglycerophosphate (ditetradecanoyl, n-C14:0) [cytosol] → ADP [cytosol] + H+ [cytosol] + Phosphatidylglycerophosphate (ditetradecanoyl, n-C14:0) [periplasm] + Phosphate [cytosol]. Phosphatidylglycerophosphate transport via ABC system (n-C14:0, periplasm), encoded by OCCDPDAO_01997 or OCCDPDAO_02137 or OCCDPDAO_04941.
- ATP [cytosol] + H2O [cytosol] + Phosphatidylglycerophosphate (ditetradec-7-enoyl, n-C14:1) [cytosol] → ADP [cytosol] + H+ [cytosol] + Phosphatidylglycerophosphate (ditetradec-7-enoyl, n-C14:1) [periplasm] + Phosphate [cytosol]. Phosphatidylglycerophosphate transport via ABC system (n-C14:1, periplasm), encoded by OCCDPDAO_01997 or OCCDPDAO_02137 or OCCDPDAO_04941.
- ATP [cytosol] + H2O [cytosol] + Phosphatidylglycerophosphate (dihexadecanoyl, n-C16:0) [cytosol] → ADP [cytosol] + H+ [cytosol] + Phosphatidylglycerophosphate (dihexadecanoyl, n-C16:0) [periplasm] + Phosphate [cytosol]. Phosphatidylglycerophosphate transport via ABC system (n-C16:0, periplasm), encoded by OCCDPDAO_01997 or OCCDPDAO_02137 or OCCDPDAO_04941.
- ATP [cytosol] + H2O [cytosol] + Phosphatidylglycerophosphate (dihexadec-9-enoyl, n-C16:1) [cytosol] → ADP [cytosol] + H+ [cytosol] + Phosphatidylglycerophosphate (dihexadec-9-enoyl, n-C16:1) [periplasm] + Phosphate [cytosol]. Phosphatidylglycerophosphate transport via ABC system (n-C16:1, periplasm), encoded by OCCDPDAO_01997 or OCCDPDAO_02137 or OCCDPDAO_04941.
- ATP [cytosol] + H2O [cytosol] + Phosphatidylglycerophosphate (dioctadecanoyl, n-C18:0) [cytosol] → ADP [cytosol] + H+ [cytosol] + Phosphatidylglycerophosphate (dioctadecanoyl, n-C18:0) [periplasm] + Phosphate [cytosol]. Phosphatidylglycerophosphate transport via ABC system (n-C18:0, periplasm), encoded by OCCDPDAO_01997 or OCCDPDAO_02137 or OCCDPDAO_04941.
- ATP [cytosol] + H2O [cytosol] + Phosphatidylglycerophosphate (dioctadec-11-enoyl, n-C18:1) [cytosol] → ADP [cytosol] + H+ [cytosol] + Phosphatidylglycerophosphate (dioctadec-11-enoyl, n-C18:1) [periplasm] + Phosphate [cytosol]. Phosphatidylglycerophosphate transport via ABC system (n-C18:1, periplasm), encoded by OCCDPDAO_01997 or OCCDPDAO_02137 or OCCDPDAO_04941.
- Sodium [periplasm] + (R)-Pantothenate [periplasm] → Sodium [cytosol] + (R)-Pantothenate [cytosol]. Pantothenate sodium symporter (periplasm), encoded by OCCDPDAO_01348.
- Propanal [cytosol] ⇌ Propanal [periplasm]. Propanal transport via channel (periplasm), no gene assigned.
- H+ [periplasm] + Propionate (n-C3:0) [periplasm] → H+ [cytosol] + Propionate (n-C3:0) [cytosol]. H+/Propionate symporter (periplasm), no gene assigned.
- ATP [cytosol] + H2O [cytosol] + L-Prolinylglycine [periplasm] → ADP [cytosol] + H+ [cytosol] + Phosphate [cytosol] + L-Prolinylglycine [cytosol]. L-Prolinylglycine (Pro-Gly) transport via ABC system (periplasm), encoded by OCCDPDAO_05116 or OCCDPDAO_05711 or (OCCDPDAO_05195 and OCCDPDAO_05711) or (OCCDPDAO_05196 and OCCDPDAO_05711) or (OCCDPDAO_05711 and OCCDPDAO_05712) or (OCCDPDAO_02945 and OCCDPDAO_05196 and OCCDPDAO_05711) or (OCCDPDAO_02945 and OCCDPDAO_05711 and OCCDPDAO_05712).
- ATP [cytosol] + H2O [cytosol] + L-Proline [periplasm] → ADP [cytosol] + H+ [cytosol] + Phosphate [cytosol] + L-Proline [cytosol]. L-proline transport via ABC system (periplasm), encoded by OCCDPDAO_00004 or OCCDPDAO_03283.
- H+ [periplasm] + L-Proline [periplasm] → H+ [cytosol] + L-Proline [cytosol]. L-proline reversible transport via proton symport (periplasm), encoded by OCCDPDAO_02911.
- ATP [cytosol] + H2O [cytosol] + Putrescine [periplasm] → ADP [cytosol] + H+ [cytosol] + Phosphate [cytosol] + Putrescine [cytosol]. Putrescine transport via ABC system (periplasm) (EC 3.6.3.31), encoded by OCCDPDAO_00603 or (OCCDPDAO_00603 and OCCDPDAO_00605).
- H+ [periplasm] + Pyruvate [periplasm] → H+ [cytosol] + Pyruvate [cytosol]. Pyruvate reversible transport via proton symport (periplasm), no gene assigned.
- ATP [cytosol] + H2O [cytosol] + D-Ribose [periplasm] → ADP [cytosol] + H+ [cytosol] + Phosphate [cytosol] + D-Ribose [cytosol]. D-ribose transport via ABC system (periplasm) (EC 3.6.3.17), encoded by OCCDPDAO_00790 or OCCDPDAO_03732 or (OCCDPDAO_00790 and OCCDPDAO_03732) or (OCCDPDAO_02940 and OCCDPDAO_03733) or (OCCDPDAO_02940 and OCCDPDAO_04461).
- ATP [cytosol] + H2O [cytosol] + Salmochelin-S4 [cytosol] → ADP [cytosol] + H+ [cytosol] + Phosphate [cytosol] + Salmochelin-S4 [periplasm]. Salmochelin S4 transport via ABC system periplasm, no gene assigned.
- Salmochelin-SX [periplasm] ⇌ Salmochelin-SX [cytosol]. Salmochelin SX facilitated transport periplasm, no gene assigned.
- ATP [cytosol] + H2O [cytosol] + Sulfite [periplasm] → ADP [cytosol] + H+ [cytosol] + Phosphate [cytosol] + Sulfite [cytosol]. Sulfite transport via ABC system (periplasm), encoded by OCCDPDAO_00191.
- ATP [cytosol] + H2O [cytosol] + Sulfoacetate [periplasm] → ADP [cytosol] + H+ [cytosol] + Phosphate [cytosol] + Sulfoacetate [cytosol]. Sulfoacetate transport via ABC system (periplasm), encoded by OCCDPDAO_01999 or OCCDPDAO_04461 or OCCDPDAO_04486.
- D-tartrate [periplasm] ⇌ D-tartrate [cytosol]. D Tartrate facilitated transport periplasm, encoded by OCCDPDAO_02357.
- 3 H+ [periplasm] + D-tartrate [periplasm] → 3 H+ [cytosol] + D-tartrate [cytosol]. D-tartrate transport via proton symport (3 H) (periplasm), no gene assigned.
- ATP [cytosol] + H2O [cytosol] + Taurine [periplasm] → ADP [cytosol] + H+ [cytosol] + Phosphate [cytosol] + Taurine [cytosol]. Taurine transport via ABC system (periplasm) (EC 3.6.3.36), encoded by OCCDPDAO_04486.
- Thiocyanate [periplasm] ⇌ Thiocyanate [cytosol]. Thiocyanate transport via diffusion  periplasm to periplasm, spontaneous (no gene).
- H+ [periplasm] + Thymidine [periplasm] → H+ [cytosol] + Thymidine [cytosol]. Thymidine transport in via proton symport (periplasm), encoded by OCCDPDAO_02090.
- ATP [cytosol] + H2O [cytosol] + L-Threonine [periplasm] → ADP [cytosol] + H+ [cytosol] + Phosphate [cytosol] + L-Threonine [cytosol]. L-threonine transport via ABC system (periplasm), encoded by OCCDPDAO_03246 or (OCCDPDAO_03244 and OCCDPDAO_03246).
- 2 4 6 Trinitrotoluene [periplasm] → 2 4 6 Trinitrotoluene [cytosol]. Trinitrotoluene transport via diffusion  periplasm to cytosol  irreversible, no gene assigned.
- H+ [periplasm] + Tetracycline [periplasm] → H+ [cytosol] + Tetracycline [cytosol]. Tetracycline transport, no gene assigned.
- Urea [periplasm] ⇌ Urea [cytosol]. Urea transport via facilitate diffusion (periplasm), no gene assigned.
- H+ [periplasm] + Uridine [periplasm] → H+ [cytosol] + Uridine [cytosol]. Uridine transport in via proton symport (periplasm), encoded by OCCDPDAO_02090.
- H+ [periplasm] + Potassium [periplasm] + Zinc [cytosol] → H+ [cytosol] + Potassium [cytosol] + Zinc [periplasm]. Zinc transport out via antiport (periplasm), encoded by OCCDPDAO_02885 or OCCDPDAO_03321 or (OCCDPDAO_01184 and OCCDPDAO_02885) or (OCCDPDAO_01184 and OCCDPDAO_03321).
- ATP [cytosol] + H2O [cytosol] + (2R,4S)-2-methyl-2,3,3,4-tetrahydroxytetrahydrofuran [periplasm] → ADP [cytosol] + H+ [cytosol] + (2R,4S)-2-methyl-2,3,3,4-tetrahydroxytetrahydrofuran [cytosol] + Phosphate [cytosol]. Autoinducer-2 ABC transporter, encoded by OCCDPDAO_02872 and OCCDPDAO_02873 and OCCDPDAO_02874 and OCCDPDAO_02875.
- (2R,4S)-2-methyl-2,3,3,4-tetrahydroxytetrahydrofuran [cytosol] → (2R,4S)-2-methyl-2,3,3,4-tetrahydroxytetrahydrofuran [periplasm]. Quorum signal AI-2 exporter, encoded by OCCDPDAO_05083.
- L-Arabinose [periplasm] + ATP [cytosol] + H2O [cytosol] → ADP [cytosol] + L-Arabinose [cytosol] + H+ [cytosol] + Phosphate [cytosol]. L-arabinose transport via ABC system (periplasm) (EC 3.6.3.17), encoded by OCCDPDAO_03733.
- L-Arabinose [cytosol] + H+ [periplasm] → L-Arabinose [periplasm] + H+ [cytosol]. L-arabinose transport via proton antiport (periplasm), encoded by OCCDPDAO_02081 or OCCDPDAO_04225.
- Arsenate [periplasm] + H+ [periplasm] → Arsenate [cytosol] + H+ [cytosol]. Arsenate reversible transport via symport (periplasm), no gene assigned.
- Arsenate [cytosol] + Sodium [periplasm] → Arsenate [periplasm] + Sodium [cytosol]. Arsenate transporter via sodium antiport (periplasm), encoded by OCCDPDAO_03269.
- Choline [cytosol] + H+ [periplasm] → Choline [periplasm] + H+ [cytosol]. Choline transport via proton antiport (periplasm), encoded by OCCDPDAO_04400.
- Choline [periplasm] + Sodium [periplasm] → Choline [cytosol] + Sodium [cytosol]. Choline  sodium cotransport, encoded by OCCDPDAO_03849.
- Citrate [cytosol] + H+ [periplasm] → Citrate [periplasm] + H+ [cytosol]. Citrate transport out via proton antiport (periplasm), no gene assigned.
- Citrate [periplasm] + Sodium [periplasm] → Citrate [cytosol] + Sodium [cytosol]. Citrate transport via sodium symport  periplasm, encoded by OCCDPDAO_04608.
- ATP [cytosol] + D-Carnitine [periplasm] + H2O [cytosol] → ADP [cytosol] + D-Carnitine [cytosol] + H+ [cytosol] + Phosphate [cytosol]. D-carnitine transport via ABC system (periplasm), encoded by OCCDPDAO_00004.
- D-Carnitine [cytosol] + L-Carnitine [periplasm] → D-Carnitine [periplasm] + L-Carnitine [cytosol]. L-carnitine/D-carnitine antiporter (periplasm), no gene assigned.
- ATP [cytosol] + Chromate [periplasm] + H2O [cytosol] → ADP [cytosol] + Chromate [cytosol] + H+ [cytosol] + Phosphate [cytosol]. Chromate transport via ABC system (periplasm), encoded by OCCDPDAO_00191.
- Chromate [cytosol] + H+ [periplasm] → Chromate [periplasm] + H+ [cytosol]. Chromate transport out via proton antiport (cytoplasm to periplasm), encoded by OCCDPDAO_01972.
- ATP [cytosol] + L-Cysteine [cytosol] + H2O [cytosol] → ADP [cytosol] + L-Cysteine [periplasm] + H+ [cytosol] + Phosphate [cytosol]. L-cysteine export via ABC system (cytoplasm to periplasm) (EC 3.6.3.21), encoded by OCCDPDAO_04302.
- ATP [cytosol] + L-Cysteine [periplasm] + H2O [cytosol] → ADP [cytosol] + L-Cysteine [cytosol] + H+ [cytosol] + Phosphate [cytosol]. L-cysteine uptake via ABC system (periplasm) (EC 3.6.3.21), encoded by (OCCDPDAO_04441 and OCCDPDAO_04461) or (OCCDPDAO_04440 and OCCDPDAO_04441 and OCCDPDAO_04442).
- L-Cysteine [cytosol] → L-Cysteine [periplasm]. L-cysteine export via facilitated transport, encoded by OCCDPDAO_02130 or OCCDPDAO_02779 or OCCDPDAO_03263 or OCCDPDAO_05907.
- D Arabinose [periplasm] + ATP [cytosol] + H2O [cytosol] → ADP [cytosol] + D Arabinose [cytosol] + H+ [cytosol] + Phosphate [cytosol]. D-arabinose transport via ABC system (periplasm), no gene assigned.
- D Arabinose [cytosol] + H+ [periplasm] → D Arabinose [periplasm] + H+ [cytosol]. D-arabinose transport via proton antiport (periplasm), encoded by OCCDPDAO_02081.
- Fe2+ [periplasm] + GTP [cytosol] + H2O [cytosol] → Fe2+ [cytosol] + GDP [cytosol] + H+ [cytosol] + Phosphate [cytosol]. Iron (II) transport via ABC system (GTP) (periplasm), encoded by OCCDPDAO_00376 or OCCDPDAO_01072.
- Fe2+ [cytosol] + H+ [periplasm] + Potassium [periplasm] → Fe2+ [periplasm] + H+ [cytosol] + Potassium [cytosol]. Iron(II) transport out via antiport (periplasm), encoded by OCCDPDAO_02885 or OCCDPDAO_03321 or (OCCDPDAO_01184 and OCCDPDAO_02885) or (OCCDPDAO_01184 and OCCDPDAO_03321).
- Glycine betaine [cytosol] + H+ [periplasm] → Glycine betaine [periplasm] + H+ [cytosol]. Glycine betaine transport via proton antiport (periplasm), encoded by OCCDPDAO_04400.
- Glycine betaine [periplasm] + Sodium [periplasm] → Glycine betaine [cytosol] + Sodium [cytosol]. Betaine transport  sodium symport, encoded by OCCDPDAO_03849.
- ATP [cytosol] + Reduced glutathione [cytosol] + H2O [cytosol] → ADP [cytosol] + Reduced glutathione [periplasm] + H+ [cytosol] + Phosphate [cytosol]. Glutathione export via ABC system (cytoplasm to periplasm), encoded by OCCDPDAO_01477 or OCCDPDAO_04302.
- ATP [cytosol] + Reduced glutathione [periplasm] + H2O [cytosol] → ADP [cytosol] + Reduced glutathione [cytosol] + H+ [cytosol] + Phosphate [cytosol]. Reduced glutathione via ABC system (periplasm), encoded by (OCCDPDAO_02945 and OCCDPDAO_05711 and OCCDPDAO_05712) or (OCCDPDAO_02945 and OCCDPDAO_05198 and OCCDPDAO_05711 and OCCDPDAO_05712).
- ATP [cytosol] + H2O [cytosol] + L-Isoleucine [periplasm] → ADP [cytosol] + H+ [cytosol] + L-Isoleucine [cytosol] + Phosphate [cytosol]. L-isoleucine transport via ABC system (periplasm), encoded by OCCDPDAO_03246 or (OCCDPDAO_03244 and OCCDPDAO_03246) or (OCCDPDAO_03245 and OCCDPDAO_03246 and OCCDPDAO_03247).
- H+ [periplasm] + L-Isoleucine [cytosol] → H+ [cytosol] + L-Isoleucine [periplasm]. L-isoleucine transport out via proton antiport (periplasm), no gene assigned.
- ATP [cytosol] + H2O [cytosol] + L-Leucine [periplasm] → ADP [cytosol] + H+ [cytosol] + L-Leucine [cytosol] + Phosphate [cytosol]. L-leucine transport via ABC system (periplasm), encoded by OCCDPDAO_03246 or (OCCDPDAO_03244 and OCCDPDAO_03246) or (OCCDPDAO_03245 and OCCDPDAO_03246 and OCCDPDAO_03247).
- H+ [periplasm] + L-Leucine [cytosol] → H+ [cytosol] + L-Leucine [periplasm]. L-leucine transport out via proton antiport (periplasm), no gene assigned.
- ATP [cytosol] + H2O [cytosol] + L-Lysine [periplasm] → ADP [cytosol] + H+ [cytosol] + L-Lysine [cytosol] + Phosphate [cytosol]. L-lysine transport via ABC system (periplasm) (EC 3.6.3.21), encoded by OCCDPDAO_04440 or OCCDPDAO_05612 or (OCCDPDAO_04441 and OCCDPDAO_04709).
- H+ [periplasm] + L-Lysine [cytosol] → H+ [cytosol] + L-Lysine [periplasm]. L-lysine transport out via proton antiport (cytoplasm to periplasm), encoded by OCCDPDAO_02231.
- H+ [periplasm] + L-Lysine [periplasm] → H+ [cytosol] + L-Lysine [cytosol]. L-lysine transport in via proton symport (periplasm), encoded by OCCDPDAO_02765.
- H+ [periplasm] + Melibiose [periplasm] → H+ [cytosol] + Melibiose [cytosol]. Melibiose transport in via symport (periplasm), no gene assigned.
- H+ [periplasm] + Melibiose [cytosol] → H+ [cytosol] + Melibiose [periplasm]. Melibiose transport in via antiport (periplasm), encoded by OCCDPDAO_02081 or OCCDPDAO_04225.
- ATP [cytosol] + H2O [cytosol] + L-Methionine [periplasm] → ADP [cytosol] + H+ [cytosol] + L-Methionine [cytosol] + Phosphate [cytosol]. L-methionine transport via ABC system (periplasm), encoded by OCCDPDAO_01991 or OCCDPDAO_04385 or (OCCDPDAO_04385 and OCCDPDAO_05144) or (OCCDPDAO_05143 and OCCDPDAO_05144) or (OCCDPDAO_04385 and OCCDPDAO_05142 and OCCDPDAO_05144).
- H+ [periplasm] + L-Methionine [cytosol] → H+ [cytosol] + L-Methionine [periplasm]. L-methionine tranport out via proton antiport (periplasm), no gene assigned.
- H+ [periplasm] + L-Serine [periplasm] → H+ [cytosol] + L-Serine [cytosol]. L-serine reversible transport via proton symport (periplasm), encoded by OCCDPDAO_01772.
- L-Serine [cytosol] → L-Serine [periplasm]. L-serine export via facilitated transport, encoded by OCCDPDAO_03263.
- ATP [cytosol] + H2O [cytosol] + Spermidine [periplasm] → ADP [cytosol] + H+ [cytosol] + Phosphate [cytosol] + Spermidine [cytosol]. Spermidine transport via ABC system (periplasm) (EC 3.6.3.31), encoded by OCCDPDAO_00603 and OCCDPDAO_00605.
- H+ [periplasm] + Spermidine [cytosol] → H+ [cytosol] + Spermidine [periplasm]. Spermidine transport out via proton antiport (periplasm), encoded by OCCDPDAO_00985.
- ATP [cytosol] + H2O [cytosol] + L-Valine [periplasm] → ADP [cytosol] + H+ [cytosol] + Phosphate [cytosol] + L-Valine [cytosol]. L-valine transport via ABC system (periplasm), encoded by OCCDPDAO_03246 or (OCCDPDAO_03244 and OCCDPDAO_03246) or (OCCDPDAO_03245 and OCCDPDAO_03246 and OCCDPDAO_03247).
- H+ [periplasm] + L-Valine [cytosol] → H+ [cytosol] + L-Valine [periplasm]. L-valine transport out via proton antiport (periplasm), encoded by OCCDPDAO_00207.
- H+ [periplasm] + L-Valine [periplasm] → H+ [cytosol] + L-Valine [cytosol]. L-valine reversible transport via proton symport (periplasm), encoded by OCCDPDAO_00207.